A KEGG organism pathway
Organism: Mesorhizobium sp. 131-2-1
Genes are placed on KEGG's reference pathway by orthology. The organism may not use every step.
Only part of this genome's gene assignments is listed here.

[Reactions]
7,8-Diaminononanoate => Dethiobiotin. ATP + 7,8-Diaminononanoate + CO2 <=> ADP + Orthophosphate + Dethiobiotin (R03182, EC 6.3.3.3). Catalysed by dethiobiotin synthetase: bioD_1 (MesoLj131a_24010), bioD_2 (MesoLj131a_64240).
8-Amino-7-(carboxyamino)nonanoate => Dethiobiotin. 8-Amino-7-(carboxyamino)nonanoate + ATP <=> Dethiobiotin + ADP + Orthophosphate (R12934, EC 6.3.3.3). Catalysed by dethiobiotin synthetase: bioD_1, bioD_2.

This pathway is Biotin metabolism - Mesorhizobium sp. 131-2-1.
KEGG pathway mesx00780
Class: Metabolism > Metabolism of cofactors and vitamins
